Sulfur metabolism in Clostridioides difficile 630
Subsystem of 272563.120 (emmamglass/PATHGENN), a genome-scale metabolic model of Clostridioides difficile 630. It holds 5 reactions and 7 genes.
The model file names no subsystems; reactions are grouped by the subsystem or pathway that their identifiers have in BiGG, VMH, KEGG or MetaCyc, so a group may be only a fragment of its pathway.
Gene identifiers with a prefix, such as mif:Metin_0436, appear to be sequence matches in KEGG and can belong to other species.

- 3-phosphoadenylylsulfate + trdrd <-> Adenosine 3-5-bisphosphate + H+ + Sulfite + trdox in the cytosol. Phosphoadenylyl-Sulfate Reductase (Thioredoxin) (EC 1.8.4.8), encoded by mif:Metin_0436.
- HCN + H2S2O3 <-> Thiocyanate + H+ + Sulfite in the cytosol. thiosulfate:cyanide sulfurtranserase (EC 2.8.1.1), encoded by cdf:CD630_15350.
- Alkanesulfonate + O2 + FMNH2 <-> H2O + FMN + Sulfite + RCHO in the cytosol. alkanesulfonate, reduced-FMN:oxygen oxidoreductase (EC 1.14.14.5), encoded by pam:PANA_1376.
- H2O + 3-phosphoadenylylsulfate -> Phosphate + APS in the cytosol. 3'-Phospho-5'-Adenylyl Sulfate 3'-Phosphohydrolase (EC 3.1.3.7), encoded by oho:Oweho_1258 or pdf:CD630DERM_13110.
- Methyl sulfide + H2O + mql7 <-> DMSO + Menaquinol in the cytosol. dimethyl sulfide:menaquinone oxidoreductase (EC 1.8.5.3), encoded by dal:Dalk_4207 or vfi:VF_A0081.

Genes: mif:Metin_0436, oho:Oweho_1258, pdf:CD630DERM_13110, dal:Dalk_4207, vfi:VF_A0081, cdf:CD630_15350, pam:PANA_1376